One subsystem of AGORA2 Escherichia coli 93 0624, a genome-scale metabolic model of Escherichia coli 93 0624, version 2.01: 29 reactions and 48 genes.

1. 2-dehydro-3-deoxy-D-pentonate aldolase
   2-Dehydro-3-deoxy-L-pentonate <=> glycolaldehyde + Pyruvate  (cytosol)
   Genes: WP_001198699.1

2. 2-Dehydro-3-deoxy-D-fuconate glycolaldehyde
   2-Dehydro-3-deoxy-D-fuconate <=> (R)-lactaldehyde + Pyruvate  (cytosol)
   Genes: WP_001198699.1

3. lacaldehyde reductase (R-propane-1,2-diol forming), EC 1.1.1.77
   H+ + (R)-lactaldehyde + NADH <=> (R)-propane-1,2-diol + NAD+  (cytosol)
   Genes: WP_000013588.1 or EC930624_RS04090

4. arabinose-5-phosphate isomerase, EC 5.3.1.13
   D-ribulose 5-phosphate(2-) <=> D-Arabinose 5-phosphate  (cytosol)
   Genes: EC930624_RS11155 or EC930624_RS04405

5. ATP:D-arabinose 5-phosphotransferase
   D-Arabinose + ATP <=> ADP + D-Arabinose 5-phosphate + H+  (cytosol)
   Genes: EC930624_RS06970

6. altronate hydrolase, EC 4.2.1.7
   D-Altronate => 2-Dehydro-3-deoxy-D-gluconate + H2O  (cytosol)
   Genes: WP_001199377.1 or EC930624_RS06170

7. 2-dehydro-3-deoxygluconokinase, EC 2.7.1.178, 2.7.1.45
   2-Dehydro-3-deoxy-D-gluconate + ATP => 2-Dehydro-3-deoxy-D-gluconate 6-phosphate + ADP + H+  (cytosol)
   Genes: EC930624_RS12710

8. 2-deoxy-D-gluconate 3-dehydrogenase
   2-Dehydro-3-deoxy-D-gluconate + NAD+ <=> 2,5-Diketo-3-deoxy-D-gluconate + H+ + NADH  (cytosol)
   Genes: WP_000603508.1 or EC930624_RS04400

9. L-arabinose isomerase, EC 5.3.1.4
   L-arabinose <=> L-Ribulose  (cytosol)
   Genes: (EC930624_RS17195 or WP_000151734.1) or (EC930624_RS10045 or WP_001170701.1 or EC930624_RS14730)

10. 2-deoxy-D-gluconate 3-dehydrogenase
   2-Deoxy-D-gluconate + NAD+ <=> 3-Dehydro-2-deoxy-D-gluconate + H+ + NADH  (cytosol)
   Genes: WP_000603508.1 or EC930624_RS04400

11. D ribose aldose ketose isomerase
   D-ribose <=> D-ribulose  (cytosol)
   Genes: EC930624_RS18130

12. L-Galactono-1,4-lactone:oxygen 3-oxidoreductase
   L-Galactono-1,4-lactone + O2 <=> L-ascorbate + Hydrogen peroxide + H+  (cytosol)
   Genes: WP_000853969.1

13. D-Galactono-1,4-lactone hydroxyacylhydrolase
   gamma-D-Galactonolactone + H2O <=> D-Galactonate + H+  (cytosol)
   Genes: WP_000635545.1

14. ATP:D-galacturonate 1-phosphotransferase
   ATP + D-Galacturonate <=> ADP + D-Galacturonate 1-phosphate  (cytosol)
   Genes: WP_001295424.1

15. glucuronate isomerase (D-glucuronate), EC 5.3.1.12
   D-glucuronate <=> D-Fructuronate  (cytosol)
   Genes: WP_000187441.1 or EC930624_RS06175

16. Mannonate oxidoreductase, EC 1.1.1.57
   D-Mannonate + NAD+ <=> D-Fructuronate + H+ + NADH  (cytosol)
   Genes: (EC930624_RS13875 or EC930624_RS16480 or WP_001271536.1 or EC930624_RS13870 or WP_000527768.1) or WP_000208203.1

17. glucuronate isomerase (D-galacturonate), EC 5.3.1.12
   D-Galacturonate <=> D-Tagaturonate  (cytosol)
   Genes: WP_000187441.1 or EC930624_RS06175

18. tagaturonate reductase, EC 1.1.1.58
   D-Altronate + NAD+ <=> H+ + NADH + D-Tagaturonate  (cytosol)
   Genes: EC930624_RS13735 or WP_000854633.1

19. 3-keto-L-gulonate 6-phosphate decarboxylase, EC 4.1.1.85
   3-keto-L-gulonate-6-phosphate + H+ => CO2 + L-Xylulose 5-phosphate  (cytosol)
   Genes: EC930624_RS10405

20. L-ribulose-5-phosphate 3-epimerase, EC 5.1.3.22, 5.-.-.-
   L-Ribulose 5-phosphate <=> L-Xylulose 5-phosphate  (cytosol)
   Genes: 869680.4.2738_38.peg or 869680.4.3061_37.peg

21. D-mannonate hydrolyase, EC 4.2.1.8
   D-Mannonate => 2-Dehydro-3-deoxy-D-gluconate + H2O  (cytosol)
   Genes: EC930624_RS16475 or WP_000438591.1

22. ATP:D-ribulose-5-phosphate 1-phosphotransferase, EC 2.7.1.19
   ATP + D-ribulose 5-phosphate(2-) <=> ADP + H+ + D-Ribulose 1,5-bisphosphate  (cytosol)
   Genes: WP_001274680.1 or EC930624_RS16845

23. L-ribulose-phosphate 4-epimerase, EC 5.1.3.4
   L-Ribulose 5-phosphate <=> D-xylulose 5-phosphate(2-)  (cytosol)
   Genes: WP_000888642.1 or EC930624_RS17190

24. Rhamnulokinase, EC 2.7.1.5
   ATP + L-xylulose <=> ADP + H+ + L-Xylulose 1-phosphate  (cytosol)
   Genes: WP_000144076.1 or EC930624_RS08025

25. UDP-glucose 4,6-hydro-lyase (UDP-4-dehydro-6-deoxy-D-glucose-forming)
   UDPglucose <=> H2O + UDP-4-dehydro-6-deoxy-D-glucose  (cytosol)
   Genes: WP_000438591.1 or EC930624_RS16475

26. UDPglucoseNAD+ oxidoreductase, EC 1.1.1.22
   H2O + 2 NAD+ + UDPglucose <=> 3 H+ + 2 NADH + UDP-D-glucuronate  (cytosol)
   Genes: WP_000704888.1 or EC930624_RS14625

27. xylose isomerase, EC 5.3.1.5
   aldehydo-D-xylose <=> D-xylulose  (cytosol)
   Genes: (WP_001149592.1 or EC930624_RS12955) or (WP_000790009.1 or EC930624_RS01875)

28. 3-Dehydro-L-gulonate:NAD+ 2-oxidoreductase, EC 1.1.1.130
   3-dehydro-L-gulonate + NADP+ <=> (4R,5S)-4,5,6-trihydroxy-2,3-dioxohexanoate + H+ + NADPH  (cytosol)
   Genes: EC930624_RS13005 or EC930624_RS13005

29. 2,3 dioxo-L-gulonate reductase, EC 1.1.1.-
   (4R,5S)-4,5,6-trihydroxy-2,3-dioxohexanoate + H+ + NADH => 3-dehydro-L-gulonate + NAD+  (cytosol)
   Genes: EC930624_RS13005 or EC930624_RS13005

Subsystem: Pentose and glucuronate interconversions